Achromobacter xylosoxidans GCA_008432465.1 (cristalzucsd/Achromobacter_xylosoxidans): Methylglyoxal Metabolism
Organism: Achromobacter xylosoxidans
6 reactions and 8 genes.
The model file names no subsystems; reactions are grouped by the subsystem or pathway that their identifiers have in BiGG, VMH, KEGG or MetaCyc, so a group may be only a fragment of its pathway.

1. Methylglyoxal synthase (MGSA), EC 4.2.3.3
   Dihydroxyacetone phosphate → Phosphate + Methylglyoxal  (cytoplasm)
   Genes: G_QEQ24084__46__1 [QEQ24084.1]
   Rhea 17939, 17938; KEGG R01016; MetaNetX MNXR101551

2. Lactoylglutathione lyase (LGTHL), EC 4.4.1.5
   Reduced glutathione + Methylglyoxal → (R)-S-Lactoylglutathione  (cytoplasm)
   Genes: G_QEQ21688__46__1 [QEQ21688.1]
   Rhea 19071, 19072; KEGG R02530; MetaNetX MNXR100355

3. Hydroxyacylglutathione hydrolase (GLYOX), EC 3.1.2.6
   (R)-S-Lactoylglutathione + H2O → H+ + Reduced glutathione + D-Lactate  (cytoplasm)
   Genes: G_QEQ21543__46__1 [QEQ21543.1]
   Rhea 25246, 25247; KEGG R01736; MetaNetX MNXR100353

4. Aldose reductase (methylglyoxal) (ALR2), EC 1.1.1.-
   H+ + Methylglyoxal + NADPH → NADP+ + Acetol cytosol  (cytoplasm)
   Genes: G_QEQ25281__46__1 [QEQ25281.1] or G_QEQ22702__46__1 [QEQ22702.1] or G_QEQ24908__46__1 [QEQ24908.1]
   Rhea 27986, 27988; KEGG R02528; MetaNetX MNXR95788

5. D-Lactaldehyde:NAD+ 1-oxidoreductase (LALDO2x), EC 1.1.1.79, 1.1.1.78
   H+ + Methylglyoxal + NADH → NAD+ + D-Lactaldehyde  (cytoplasm)
   Genes: G_QEQ24500__46__1 [QEQ24500.1]
   Rhea 24531, 24529; KEGG R02527; MetaNetX MNXR101008

6. Aldose reductase (methylglyoxal) (nadh) (ALR2x)
   H+ + Methylglyoxal + NADH → NAD+ + Acetol cytosol  (cytoplasm)
   Genes: G_QEQ25100__46__1 [QEQ25100.1]